One subsystem of Achromobacter xylosoxidans GCA_003503255.1 (cristalzucsd/Achromobacter_xylosoxidans), a genome-scale metabolic model of Achromobacter xylosoxidans: 16 reactions and 19 genes.
The model file names no subsystems; reactions are grouped by the subsystem or pathway that their identifiers have in BiGG, VMH, KEGG or MetaCyc, so a group may be only a fragment of its pathway.

- D-Fructose 1,6-bisphosphate + H2O -> Phosphate + D-Fructose 6-phosphate in the cytoplasm. Fructose-bisphosphatase (EC 3.1.3.11), encoded by G_RPJ92183__46__1 [RPJ92183.1]. Rhea 11067, 11065; MetaNetX MNXR99465.
- D-Glucose 6-phosphate <-> D-Fructose 6-phosphate in the cytoplasm. Glucose-6-phosphate isomerase (EC 5.3.1.9), encoded by G_RPJ89136__46__1 [RPJ89136.1] or G_RPJ93798__46__1 [RPJ93798.1]. MetaNetX MNXR102535.
- H+ + ATP + D-Glucose 1-phosphate -> ADPglucose + Diphosphate in the cytoplasm. Glucose-1-phosphate adenylyltransferase (EC 2.7.7.27), no gene assigned. Rhea 12122, 12121; KEGG R00948; MetaNetX MNXR100243.
- ADPglucose -> H+ + ADP + Glycogen in the cytoplasm. Glycogen synthase (ADPGlc) (EC 2.4.1.21), no gene assigned. MetaNetX MNXR100223.
- D-Glucose 1-phosphate + H2O -> Phosphate + D-Glucose in the cytoplasm. Glucose-1-phosphatase (EC 3.1.3.10), no gene assigned. Rhea 19933, 19936; KEGG R00304; MetaNetX MNXR99844.
- D-Glycerate 2-phosphate <-> Phosphoenolpyruvate + H2O in the cytoplasm. Enolase (EC 4.2.1.11), encoded by G_RPJ92787__46__1 [RPJ92787.1]. Rhea 10166, 10165; KEGG R00658; MetaNetX MNXR97932.
- Phosphoenolpyruvate + H+ + ADP -> ATP + Pyruvate in the cytoplasm. Pyruvate kinase (EC 2.7.1.40), encoded by G_RPJ92042__46__1 [RPJ92042.1]. Rhea 18160, 18159; KEGG R00200; MetaNetX MNXR103371.
- ATP + H2O + Pyruvate -> Phosphoenolpyruvate + 2 H+ + Phosphate + AMP in the cytoplasm. Phosphoenolpyruvate synthase (EC 2.7.9.2), encoded by G_RPJ89464__46__1 [RPJ89464.1] or G_RPJ90194__46__1 [RPJ90194.1]. Rhea 11364, 11367; KEGG R00199; MetaNetX MNXR103140.
- Nicotinamide adenine dinucleotide + Pyruvate + Coenzyme A -> Acetyl-CoA + Nicotinamide adenine dinucleotide - reduced + CO2 in the cytoplasm. Pyruvate dehydrogenase (EC 1.8.1.4, 1.2.1.51, 1.2.4.1, 2.3.1.12), encoded by (G_RPJ88890__46__1 [RPJ88890.1] or G_RPJ89300__46__1 [RPJ89300.1] or G_RPJ89300__46__1 [RPJ89300.1] or G_RPJ89704__46__1 [RPJ89704.1] or G_RPJ89704__46__1 [RPJ89704.1]) and G_RPJ88723__46__1 [RPJ88723.1] and G_RPJ88724__46__1 [RPJ88724.1] and G_RPJ87748__46__1 [RPJ87748.1]. Rhea 28043, 28045; KEGG R00209; MetaNetX MNXR102425.
- D-Fructose 1,6-bisphosphate <-> Dihydroxyacetone phosphate + Glyceraldehyde 3-phosphate in the cytoplasm. Fructose-bisphosphate aldolase (EC 4.1.2.13), encoded by G_RPJ91186__46__1 [RPJ91186.1]. Rhea 14729, 14732; KEGG R01068; MetaNetX MNXR99459.
- Dihydroxyacetone phosphate <-> Glyceraldehyde 3-phosphate in the cytoplasm. Triose-phosphate isomerase (EC 5.3.1.1), encoded by G_RPJ93069__46__1 [RPJ93069.1]. Rhea 18587, 18588; KEGG R01015; MetaNetX MNXR104918.
- Nicotinamide adenine dinucleotide + Glyceraldehyde 3-phosphate + Phosphate <-> 3-Phospho-D-glyceroyl phosphate + H+ + Nicotinamide adenine dinucleotide - reduced in the cytoplasm. Glyceraldehyde-3-phosphate dehydrogenase (EC 1.2.1.12, 1.2.1.59), encoded by G_RPJ91235__46__1 [RPJ91235.1]. Rhea 10303, 10300; KEGG R01061; MetaNetX MNXR100040.
- 3-Phospho-D-glycerate + ATP <-> 3-Phospho-D-glyceroyl phosphate + ADP in the cytoplasm. Phosphoglycerate kinase (EC 2.7.2.3), encoded by G_RPJ91234__46__1 [RPJ91234.1]. Rhea 14801, 14804; KEGG R01512; MetaNetX MNXR102538.
- H2O + D-Glucose 1-phosphate -> D-Glucose + Phosphate in the periplasm. Glucose-1-phosphatase (EC 3.1.3.10), no gene assigned. Rhea 19933, 19936; KEGG R00304; MetaNetX MNXR99844.
- D-Glycerate 2-phosphate <-> 3-Phospho-D-glycerate in the cytoplasm. Phosphoglycerate mutase (EC 5.4.2.1, 5.4.2.11, 5.4.2.12), encoded by G_RPJ93220__46__1 [RPJ93220.1]. Rhea 15902, 15903; KEGG R01518; MetaNetX MNXR102547.
- H2O + D-Glucose 6-phosphate -> Phosphate + D-Glucose in the cytoplasm. Glucose-6-phosphate phosphatase (EC 3.1.3.9, 3.1.3.58), encoded by G_RPJ88974__46__1 [RPJ88974.1]. Rhea 16691, 16689; KEGG R00303; MetaNetX MNXR99912.

Subsystem: Glycolysis / Gluconeogenesis